Transport reactions in Homo sapiens (part 15 of 21)
Subsystem of blankName (saracardoso/Metabolic_Models), a genome-scale metabolic model of Homo sapiens. It holds 4034 reactions and 586 genes.

- 8,9-EET [cytosol] <-> 8,9-EET [extracellular]. Transport of 8, 9-EET, Diffusion, no gene assigned.
- 8,9-EET [cytosol] + ATP [cytosol] + H2O [cytosol] -> ADP [cytosol] + H+ [cytosol] + Pi [cytosol] + 8,9-EET [extracellular]. Transport of 8, 9-EET, Active Transport, no gene assigned. PMID 9831619, 5555776, 23104810. Closed in the default model.
- 9(10)-EpOME [cytosol] + ATP [cytosol] + H2O [cytosol] -> ADP [cytosol] + H+ [cytosol] + Pi [cytosol] + 9(10)-EpOME [extracellular]. Transport of 9 (10)-Epome, Active Transport, no gene assigned. PMID 9831619, 5555776, 23104810. Closed in the default model.
- 9(10)-EpOME [cytosol] <-> 9(10)-EpOME [extracellular]. Transport of 9 (10)-Epome, Diffusion, no gene assigned.
- 12(13)-EpOME [cytosol] + ATP [cytosol] + H2O [cytosol] -> ADP [cytosol] + H+ [cytosol] + Pi [cytosol] + 12(13)-EpOME [extracellular]. Transport of 12 (13)-Epome, FATP, no gene assigned. PMID 9831619, 5555776, 23104810. Closed in the default model.
- 12(13)-EpOME [cytosol] <-> 12(13)-EpOME [extracellular]. Transport of 12 (13)-Epome, Diffusion, no gene assigned.
- 6-oxo-prostaglandin F1alpha [endoplasmic reticulum] <-> 6-oxo-prostaglandin F1alpha [cytosol]. Transport of 6-Oxo-Prostaglandin F1Alpha, Intracellular, no gene assigned.
- ATP [cytosol] + H2O [cytosol] + 5beta-cholestane-3alpha,7alpha,12alpha,24s,25-pentol [cytosol] -> ADP [cytosol] + H+ [cytosol] + Pi [cytosol] + 5beta-cholestane-3alpha,7alpha,12alpha,24s,25-pentol [extracellular]. Transport of 5Beta-Cholestane-3Alpha, 7Alpha, 12Alpha, 24S, 25-Pentol, Active Transport, encoded by ABCB11 or ABCC3 or ABCC11.
- ATP [cytosol] + H2O [cytosol] + 8-Dehydrocholesterol [cytosol] -> ADP [cytosol] + H+ [cytosol] + Pi [cytosol] + 8-Dehydrocholesterol [extracellular]. Active Transport of 8-Dehydrocholesterol, no gene assigned. Closed in the default model.
- 8-Dehydrocholesterol [cytosol] -> 8-Dehydrocholesterol [extracellular]. Transport of 8-Dehydrocholesterol, Diffusion, no gene assigned. Closed in the default model.
- N-acetyl-L-alanine [cytosol] <-> N-acetyl-L-alanine [extracellular]. Transport of Acetyl-Alanine, no gene assigned.
- N-acetyl-L-asparagine [cytosol] -> N-acetyl-L-asparagine [extracellular]. Transport of N-Acetyl-L-Asparagine, no gene assigned. Closed in the default model.
- beta-hydroxy-beta-methylbutyrate [cytosol] <-> beta-hydroxy-beta-methylbutyrate [extracellular]. Transport for Beta-Hydroxy-Beta-Methylbutyrate, no gene assigned.
- 6-trans-LTB4 [cytosol] + ATP [cytosol] + H2O [cytosol] -> ADP [cytosol] + H+ [cytosol] + Pi [cytosol] + 6-trans-LTB4 [extracellular]. Transport of 6-Trans-Leukotriene B4, Active Transport, no gene assigned. PMID 7966417.
- ATP [cytosol] + H2O [cytosol] + Cis,Cis-11,14-Eicosadienoic Acid [cytosol] -> ADP [cytosol] + H+ [cytosol] + Pi [cytosol] + Cis,Cis-11,14-Eicosadienoic Acid [extracellular]. Transport of Cis, Cis-11, 14-Eicosadienoyl Coenzyme A, Active Transport, no gene assigned. PMID 24653705, 9831619, 5555776, 23104810.
- Cis,Cis-11,14-Eicosadienoic Acid [cytosol] -> Cis,Cis-11,14-Eicosadienoic Acid [extracellular]. Transport of Cis, Cis-11, 14-Eicosadienoyl Coenzyme A, Diffusion, no gene assigned. Closed in the default model.
- androsterone sulfate [cytosol] <-> androsterone sulfate [extracellular]. Transport of Androsterone Sulfate, no gene assigned. PMID 20649839, 16317684.
- 5,12,20-TriHETE [cytosol] + ATP [cytosol] + H2O [cytosol] -> ADP [cytosol] + H+ [cytosol] + Pi [cytosol] + 5,12,20-TriHETE [extracellular]. Transport of 5, 12, 20-Trihete, Active Transport, no gene assigned. PMID 7966417. Closed in the default model.
- ATP [cytosol] + H2O [cytosol] + leukotriene B5 [cytosol] -> ADP [cytosol] + H+ [cytosol] + Pi [cytosol] + leukotriene B5 [extracellular]. Transport of Leukotriene B5, Active Transport, no gene assigned. PMID 7966417.
- cortisone [endoplasmic reticulum] -> cortisone [cytosol]. Intracellular Transport of Cortisone, no gene assigned. PMID 20649839, 16317684. Closed in the default model.
- cortisone [cytosol] <-> cortisone [extracellular]. Extracellular Transport of Cortisone, no gene assigned. PMID 20649839, 16317684.
- ATP [cytosol] + H2O [cytosol] + Dodecanedioic Acid [cytosol] -> ADP [cytosol] + H+ [cytosol] + Pi [cytosol] + Dodecanedioic Acid [extracellular]. Transport of Dodecanedioic Acid by FATP, no gene assigned. PMID 24653705, 9831619, 5555776, 23104810. Closed in the default model.
- Dodecanedioic Acid [cytosol] <-> Dodecanedioic Acid [extracellular]. Transport of Dodecanedioic Acid by Diffusion, no gene assigned.
- N-formimino-L-glutamate [cytosol] -> N-formimino-L-glutamate [extracellular]. Transport of N-Formimidoyl-L-Glutamate, no gene assigned. Closed in the default model.
- galactitol [cytosol] <-> galactitol [extracellular]. Transport of Galactitol, no gene assigned.
- 2 H+ [cytosol] + Glycerol 2-Phosphate [cytosol] -> 2 H+ [extracellular] + Glycerol 2-Phosphate [extracellular]. Transport of Glycerol-2-Phosphate, no gene assigned. Closed in the default model.
- methylmalonate [cytosol] + Pi [extracellular] -> Pi [cytosol] + methylmalonate [extracellular]. Transport of Methylmalonate, Antiport with Phsophate, no gene assigned. PMID 18213522. Closed in the default model.
- ATP [cytosol] + H2O [cytosol] + Hexadecanediocacid [cytosol] -> ADP [cytosol] + H+ [cytosol] + Pi [cytosol] + Hexadecanediocacid [extracellular]. Transport of Hexadecanediocacid by FATP, no gene assigned. PMID 24653705, 9831619, 5555776, 23104810.
- Hexadecanediocacid [cytosol] -> Hexadecanediocacid [extracellular]. Transport of Hexadecanediocacid by Diffusion, no gene assigned. PMID 10331655, 11478366. Closed in the default model.
- homogentisate [cytosol] <-> homogentisate [extracellular]. Transport of Homogentisate, no gene assigned.
- Homocitrulline [cytosol] <-> Homocitrulline [extracellular]. Transport of Homocitrulline, no gene assigned.
- H+ [extracellular] + 3-(3-Hydroxy-Phenyl)Propionate [extracellular] <-> H+ [cytosol] + 3-(3-Hydroxy-Phenyl)Propionate [cytosol]. 3- (3-Hydroxyphenyl)Propionate Transport via Proton Symport, Reversible into Caco 2 Cells, no gene assigned. PMID 15479001, 12663291, 12739169.
- hexanoyl-CoA [peroxisome] -> hexanoyl-CoA [cytosol]. Transport of Hexanoate, Peroxisome, no gene assigned. Closed in the default model.
- hexanoyl-CoA [cytosol] <-> hexanoyl-CoA [mitochondria]. MAR00169, encoded by DBI.
- hexanoyl-CoA [cytosol] <-> hexanoyl-CoA [extracellular]. Transport of Hexanoate, Cytosol, no gene assigned.
- 20-COOH-LTB4 [cytosol] + ATP [cytosol] + H2O [cytosol] -> ADP [cytosol] + H+ [cytosol] + Pi [cytosol] + 20-COOH-LTB4 [extracellular]. Transport of W-Carboxy Leukotriene B4, Active Transport, no gene assigned. PMID 7966417. Closed in the default model.
- 20-OH-LTB4 [endoplasmic reticulum] + ATP [endoplasmic reticulum] + H2O [endoplasmic reticulum] -> 20-OH-LTB4 [cytosol] + ADP [endoplasmic reticulum] + H+ [endoplasmic reticulum] + Pi [endoplasmic reticulum]. Transport of W-Hydroxyl Leukotriene B4, Intracellular Transport, no gene assigned. PMID 7966417. Closed in the default model.
- 20-OH-LTB4 [cytosol] + ATP [cytosol] + H2O [cytosol] -> ADP [cytosol] + H+ [cytosol] + Pi [cytosol] + 20-OH-LTB4 [extracellular]. Transport of W-Hydroxyl Leukotriene B4, Active Transport, no gene assigned. PMID 7966417. Closed in the default model.
- Na+ [cytosol] + L-pipecolate [cytosol] <-> Na+ [extracellular] + L-pipecolate [extracellular]. Transport of L-Pipecolic Acid by Sodium Symport, Extracellular, no gene assigned. PMID 7464982.
- Na+ [cytosol] + L-pipecolate [cytosol] <-> L-pipecolate [peroxisome] + Na+ [peroxisome]. Transport of L-Pipecolic Acid by Sodium Symport, Intracellular, no gene assigned. PMID 7464982.
- ATP [cytosol] + H2O [cytosol] + lathosterol [cytosol] -> ADP [cytosol] + H+ [cytosol] + Pi [cytosol] + lathosterol [extracellular]. Transport of Lathosterol, Energy Dependant, no gene assigned. Closed in the default model.
- lathosterol [cytosol] <-> lathosterol [extracellular]. Transport of Lathosterol, Diffusion, no gene assigned.
- (R)-mevalonate [cytosol] <-> (R)-mevalonate [extracellular]. Transport of (R)-Mevalonate, no gene assigned. PMID 3643925.
- N-(omega)-hydroxyarginine [cytosol] -> N-(omega)-hydroxyarginine [extracellular]. Transport of N- (Omega)-Hydroxyarginine, Diffusion, no gene assigned. Closed in the default model.
- phenylacetate [cytosol] <-> phenylacetate [extracellular]. Transport of Phenylacetate by Diffusion, no gene assigned.
- L-hydroxylysine [cytosol] <-> L-hydroxylysine [extracellular]. Transport of Erythro-5-Hydroxy-L-Lysinium, Diffusion, no gene assigned.
- 3-phosphoserine [cytosol] <-> 3-phosphoserine [extracellular]. Transport of O-Phospho-L-Serine, Diffusion, no gene assigned.
- saccharopine [cytosol] -> saccharopine [mitochondria]. Transport of L-Saccharopinate, Intracellular, no gene assigned. Closed in the default model.
- saccharopine [cytosol] -> saccharopine [extracellular]. Transport of L-Saccharopinate, Extracellular, no gene assigned. Closed in the default model.
- Sebacicacid [cytosol] <-> Sebacicacid [extracellular]. Transport of Sebacic Acid by Diffusion, no gene assigned. PMID 20086080, 16829065, 19801636, 10446294.
- Suberic Acid [cytosol] <-> Suberic Acid [extracellular]. Transport of Suberic Acid by Diffusion, no gene assigned. PMID 20086080, 16829065, 19801636, 10446294.
- ATP [cytosol] + H2O [cytosol] + Cia-5,8, Tetradecadienoic Acid [cytosol] -> ADP [cytosol] + H+ [cytosol] + Pi [cytosol] + Cia-5,8, Tetradecadienoic Acid [extracellular]. Transport of Cis-5, 8-Tetradecadienoic Acid, Active Transport, no gene assigned. PMID 24653705, 9831619, 5555776, 23104810. Closed in the default model.
- Cia-5,8, Tetradecadienoic Acid [cytosol] -> Cia-5,8, Tetradecadienoic Acid [extracellular]. Transport of Cis-5, 8-Tetradecadienoic Acid, Diffusion, no gene assigned. Closed in the default model.
- ATP [cytosol] + H2O [cytosol] + threonate [cytosol] -> ADP [cytosol] + H+ [cytosol] + Pi [cytosol] + threonate [extracellular]. Transport of L-Threonate by Active Transport, no gene assigned. PMID 10420182. Closed in the default model.
- urocanate [cytosol] <-> urocanate [extracellular]. Transport of Urocanate, no gene assigned.
- 10-HETE [endoplasmic reticulum] + ATP [endoplasmic reticulum] + H2O [endoplasmic reticulum] -> 10-HETE [cytosol] + ADP [endoplasmic reticulum] + H+ [endoplasmic reticulum] + Pi [endoplasmic reticulum]. Transport of W-Hydroxyl Arachidonic Acid, Intracellular, no gene assigned. PMID 24653705, 9831619, 5555776, 23104810. Closed in the default model.
- Acetyl Isoleucine (Chemspider Id: 9964364) [mitochondria] -> Acetyl Isoleucine (Chemspider Id: 9964364) [cytosol]. Transport of Acetyl Isoleucine, Intracellular, no gene assigned. Closed in the default model.
- Acetyl Isoleucine (Chemspider Id: 9964364) [cytosol] -> Acetyl Isoleucine (Chemspider Id: 9964364) [extracellular]. Transport of Acetyl Isoleucine, Extracellular, no gene assigned. Closed in the default model.
- N-Acetylleucine [mitochondria] -> N-Acetylleucine [cytosol]. Transport of Acetyl Leucine, Intracellular, no gene assigned. Closed in the default model.
- N-Acetylleucine [cytosol] -> N-Acetylleucine [extracellular]. Transport of Acetyl Leucine, Extracellular, no gene assigned. Closed in the default model.
- Acetylhomoserine [mitochondria] -> Acetylhomoserine [cytosol]. Transport of Acetyl Homoserine, Intracellular, no gene assigned. Closed in the default model.
- Acetylhomoserine [cytosol] -> Acetylhomoserine [extracellular]. Transport of Acetyl Homoserine, Extracellular, no gene assigned. Closed in the default model.
- Phenylacetylglycine_phacgly [cytosol] -> Phenylacetylglycine_phacgly [extracellular]. Transport of Phenylacetylglycine, Extracellular, no gene assigned. Closed in the default model.
- ATP [cytosol] + estriol [cytosol] + H2O [cytosol] -> ADP [cytosol] + estriol [extracellular] + H+ [cytosol] + Pi [cytosol]. Transport of Estriol, no gene assigned. PMID 19489700. Closed in the default model.
- P-Cresol [extracellular] -> P-Cresol [cytosol]. P-Cresol Uptake into the Liver, no gene assigned. PMID 21343587.
- trehalose [extracellular] -> trehalose [cytosol]. Transport of Trehalose, Reversible, no gene assigned. PMID 12065209. Closed in the default model.
- 16alpha-hydroxyestrone [cytosol] <-> 16alpha-hydroxyestrone [extracellular]. Transport of 16Alpha-Hydroxyestrone, no gene assigned. PMID 24870542.
- maltotetraose [extracellular] <-> maltotetraose [cytosol]. Transport of Maltotetraose, Reversible, no gene assigned. PMID 24870542.
- dihydrobiopterin [cytosol] <-> dihydrobiopterin [extracellular]. Transport of 6,7-Dihydrobiopterin, no gene assigned. PMID 24870542.
- H+ [extracellular] + Alanyl-Arginyl-Cysteine [extracellular] -> H+ [cytosol] + Alanyl-Arginyl-Cysteine [cytosol]. Transport of AlaArgCys, Extracellular, encoded by SLC15A1 or SLC15A2. Closed in the default model.
- H+ [extracellular] + Alanyl-Arginyl-Glycine [extracellular] -> H+ [cytosol] + Alanyl-Arginyl-Glycine [cytosol]. Transport of AlaArgGly, Extracellular, encoded by SLC15A1 or SLC15A2. Closed in the default model.
- H+ [extracellular] + Alanyl-Asparaginyl-Leucine [extracellular] -> H+ [cytosol] + Alanyl-Asparaginyl-Leucine [cytosol]. Transport of AlaAsnLeu, Extracellular, encoded by SLC15A1 or SLC15A2. Closed in the default model.
- H+ [extracellular] + Alanyl-Glycyl-Lysine [extracellular] -> H+ [cytosol] + Alanyl-Glycyl-Lysine [cytosol]. Transport of AlaGlyLys, Extracellular, encoded by SLC15A1 or SLC15A2. Closed in the default model.
- H+ [extracellular] + Alanyl-Histidyl-Alanine [extracellular] -> H+ [cytosol] + Alanyl-Histidyl-Alanine [cytosol]. Transport of AlaHisAla, Extracellular, encoded by SLC15A1 or SLC15A2. Closed in the default model.
- H+ [extracellular] + Alanyl-Lysine-Threonine [extracellular] -> H+ [cytosol] + Alanyl-Lysine-Threonine [cytosol]. Transport of AlaLysThr, Extracellular, encoded by SLC15A1 or SLC15A2. Closed in the default model.
- H+ [extracellular] + Arginyl-Alanyl-Alanine [extracellular] -> H+ [cytosol] + Arginyl-Alanyl-Alanine [cytosol]. Transport of ArgAlaAla, Extracellular, encoded by SLC15A1 or SLC15A2. Closed in the default model.
- H+ [extracellular] + Arginyl-Alanine-Phenylalanine [extracellular] -> H+ [cytosol] + Arginyl-Alanine-Phenylalanine [cytosol]. Transport of ArgAlaPhe, Extracellular, encoded by SLC15A1 or SLC15A2. Closed in the default model.
- H+ [extracellular] + Arginyl-Alanyl-Threonine [extracellular] -> H+ [cytosol] + Arginyl-Alanyl-Threonine [cytosol]. Transport of ArgAlaThr, Extracellular, encoded by SLC15A1 or SLC15A2. Closed in the default model.
- H+ [extracellular] + Arginyl-Arginine [extracellular] -> H+ [cytosol] + Arginyl-Arginine [cytosol]. Transport of ArgArg, Extracellular, encoded by SLC15A1 or SLC15A2. Closed in the default model.
- H+ [extracellular] + Arginyl-Arginyl-Lysine [extracellular] -> H+ [cytosol] + Arginyl-Arginyl-Lysine [cytosol]. Transport of ArgArgLys, Extracellular, encoded by SLC15A1 or SLC15A2. Closed in the default model.
- H+ [extracellular] + Arginyl-Arginyl-Metheonine [extracellular] -> H+ [cytosol] + Arginyl-Arginyl-Metheonine [cytosol]. Transport of ArgArgMet, Extracellular, encoded by SLC15A1 or SLC15A2. Closed in the default model.
- H+ [extracellular] + Arginyl-Cystinyl-Glycine [extracellular] -> H+ [cytosol] + Arginyl-Cystinyl-Glycine [cytosol]. Transport of ArgCysGly, Extracellular, encoded by SLC15A1 or SLC15A2. Closed in the default model.
- H+ [extracellular] + Arginyl-Cystinyl-Serine [extracellular] -> H+ [cytosol] + Arginyl-Cystinyl-Serine [cytosol]. Transport of ArgCysSer, Extracellular, encoded by SLC15A1 or SLC15A2. Closed in the default model.
- H+ [extracellular] + Arginyl-Glutamyl-Glutamate [extracellular] -> H+ [cytosol] + Arginyl-Glutamyl-Glutamate [cytosol]. Transport of ArgGluGlu, Extracellular, encoded by SLC15A1 or SLC15A2. Closed in the default model.
- H+ [extracellular] + Arginyl-Glutamyl-Proline [extracellular] -> H+ [cytosol] + Arginyl-Glutamyl-Proline [cytosol]. Transport of ArgGluPro, Extracellular, encoded by SLC15A1 or SLC15A2. Closed in the default model.
- H+ [extracellular] + Arginyl-Glycyl-Glycine [extracellular] -> H+ [cytosol] + Arginyl-Glycyl-Glycine [cytosol]. Transport of ArgGlyGly, Extracellular, encoded by SLC15A1 or SLC15A2. Closed in the default model.
- H+ [extracellular] + Arginyl-Histidyl-Threonine [extracellular] -> H+ [cytosol] + Arginyl-Histidyl-Threonine [cytosol]. Transport of ArgHisThr, Extracellular, encoded by SLC15A1 or SLC15A2. Closed in the default model.
- H+ [extracellular] + Arginyl-Leucyl-Phenylalanine [extracellular] -> H+ [cytosol] + Arginyl-Leucyl-Phenylalanine [cytosol]. Transport of ArgLeuPhe, Extracellular, encoded by SLC15A1 or SLC15A2. Closed in the default model.
- H+ [extracellular] + Arginyl-Lysyl-Aspartate [extracellular] -> H+ [cytosol] + Arginyl-Lysyl-Aspartate [cytosol]. Transport of ArgLysAsp, Extracellular, encoded by SLC15A1 or SLC15A2. Closed in the default model.
- H+ [extracellular] + Arginyl-Phenylalanine-Arginine [extracellular] -> H+ [cytosol] + Arginyl-Phenylalanine-Arginine [cytosol]. Transport of ArgPheArg, Extracellular, encoded by SLC15A1 or SLC15A2. Closed in the default model.
- H+ [extracellular] + Arginyl-Prolyl-Methionine [extracellular] -> H+ [cytosol] + Arginyl-Prolyl-Methionine [cytosol]. Transport of ArgProMet, Extracellular, encoded by SLC15A1 or SLC15A2. Closed in the default model.
- H+ [extracellular] + Arginyl-Prolyl-Threonine [extracellular] -> H+ [cytosol] + Arginyl-Prolyl-Threonine [cytosol]. Transport of ArgProThr, Extracellular, encoded by SLC15A1 or SLC15A2. Closed in the default model.
- H+ [extracellular] + Arginyl-Seryl-Serine [extracellular] -> H+ [cytosol] + Arginyl-Seryl-Serine [cytosol]. Transport of ArgSerSer, Extracellular, encoded by SLC15A1 or SLC15A2. Closed in the default model.
- H+ [extracellular] + Argtyrval [extracellular] -> H+ [cytosol] + Argtyrval [cytosol]. Transport of ArgtyrVal, Extracellular, encoded by SLC15A1 or SLC15A2. Closed in the default model.
- H+ [extracellular] + Arginyl-Valyl-Cysteine [extracellular] -> H+ [cytosol] + Arginyl-Valyl-Cysteine [cytosol]. Transport of ArgValCys, Extracellular, encoded by SLC15A1 or SLC15A2. Closed in the default model.
- H+ [extracellular] + Arginyl-Valyl-Tryptophan [extracellular] -> H+ [cytosol] + Arginyl-Valyl-Tryptophan [cytosol]. Transport of ArgValTrp, Extracellular, encoded by SLC15A1 or SLC15A2. Closed in the default model.
- H+ [extracellular] + Asparaginyl-Asparaginyl-Arginine [extracellular] -> H+ [cytosol] + Asparaginyl-Asparaginyl-Arginine [cytosol]. Transport of AsnAsnArg, Extracellular, encoded by SLC15A1 or SLC15A2. Closed in the default model.
- H+ [extracellular] + Asparaginyl-Cysteinyl-Cysteine [extracellular] -> H+ [cytosol] + Asparaginyl-Cysteinyl-Cysteine [cytosol]. Transport of AsnCysCys, Extracellular, encoded by SLC15A1 or SLC15A2. Closed in the default model.
- H+ [extracellular] + Asparaginyl-Methionyl-Proline [extracellular] -> H+ [cytosol] + Asparaginyl-Methionyl-Proline [cytosol]. Transport of AsnMetPro, Extracellular, encoded by SLC15A1 or SLC15A2. Closed in the default model.
- H+ [extracellular] + Asparaginyl-Phenylalanyl-Aspartate [extracellular] -> H+ [cytosol] + Asparaginyl-Phenylalanyl-Aspartate [cytosol]. Transport of AsnPheAsp, Extracellular, encoded by SLC15A1 or SLC15A2. Closed in the default model.
- H+ [extracellular] + Asparaginyl-Phenylalanyl-Cysteine [extracellular] -> H+ [cytosol] + Asparaginyl-Phenylalanyl-Cysteine [cytosol]. Transport of AsnPheCys, Extracellular, encoded by SLC15A1 or SLC15A2. Closed in the default model.
- H+ [extracellular] + Asparaginyl-Tyrosyl-Glycine [extracellular] -> H+ [cytosol] + Asparaginyl-Tyrosyl-Glycine [cytosol]. Transport of AsntyrGly, Extracellular, encoded by SLC15A1 or SLC15A2. Closed in the default model.
- H+ [extracellular] + Asparaginyl-Tyrosyl-Phenylalanine [extracellular] -> H+ [cytosol] + Asparaginyl-Tyrosyl-Phenylalanine [cytosol]. Transport of AsntyrPhe, Extracellular, encoded by SLC15A1 or SLC15A2. Closed in the default model.
- H+ [extracellular] + Asparaginyl-Tyrosyl-Threonine [extracellular] -> H+ [cytosol] + Asparaginyl-Tyrosyl-Threonine [cytosol]. Transport of AsntyrThr, Extracellular, encoded by SLC15A1 or SLC15A2. Closed in the default model.
- H+ [extracellular] + Asparaginyl-Alanyl-Arginine [extracellular] -> H+ [cytosol] + Asparaginyl-Alanyl-Arginine [cytosol]. Transport of AspAlaArg, Extracellular, encoded by SLC15A1 or SLC15A2. Closed in the default model.
- H+ [extracellular] + Aspartyl-Asparaginyl-Glutamate [extracellular] -> H+ [cytosol] + Aspartyl-Asparaginyl-Glutamate [cytosol]. Transport of AspAsnGlu, Extracellular, encoded by SLC15A1 or SLC15A2. Closed in the default model.
- H+ [extracellular] + Aspartyl-Glutamate [extracellular] -> H+ [cytosol] + Aspartyl-Glutamate [cytosol]. Transport of AspGlu, Extracellular, encoded by SLC15A1 or SLC15A2. Closed in the default model.
- H+ [extracellular] + Aspartyl-Glutamyl-Proline [extracellular] -> H+ [cytosol] + Aspartyl-Glutamyl-Proline [cytosol]. Transport of AspGluPro, Extracellular, encoded by SLC15A1 or SLC15A2. Closed in the default model.
- H+ [extracellular] + Aspartyl-Glutamyl-Tryptophan [extracellular] -> H+ [cytosol] + Aspartyl-Glutamyl-Tryptophan [cytosol]. Transport of AspGluTrp, Extracellular, encoded by SLC15A1 or SLC15A2. Closed in the default model.
- H+ [extracellular] + Aspartyl-Histidyl-Cysteine [extracellular] -> H+ [cytosol] + Aspartyl-Histidyl-Cysteine [cytosol]. Transport of AspHisCys, Extracellular, encoded by SLC15A1 or SLC15A2. Closed in the default model.
- H+ [extracellular] + Aspartyl-Histidyl-Proline [extracellular] -> H+ [cytosol] + Aspartyl-Histidyl-Proline [cytosol]. Transport of AspHisPro, Extracellular, encoded by SLC15A1 or SLC15A2. Closed in the default model.
- H+ [extracellular] + Aspartyl-Lysyl-Glutamate [extracellular] -> H+ [cytosol] + Aspartyl-Lysyl-Glutamate [cytosol]. Transport of AspLysGlu, Extracellular, encoded by SLC15A1 or SLC15A2. Closed in the default model.
- H+ [extracellular] + Aspartyl-Lysyl-Histidine [extracellular] -> H+ [cytosol] + Aspartyl-Lysyl-Histidine [cytosol]. Transport of AspLysHis, Extracellular, encoded by SLC15A1 or SLC15A2. Closed in the default model.
- H+ [extracellular] + Aspartyl-Methionyl-Aspartate [extracellular] -> H+ [cytosol] + Aspartyl-Methionyl-Aspartate [cytosol]. Transport of AspMetAsp, Extracellular, encoded by SLC15A1 or SLC15A2. Closed in the default model.
- H+ [extracellular] + Aspartyl-Prolyl-Lysine [extracellular] -> H+ [cytosol] + Aspartyl-Prolyl-Lysine [cytosol]. Transport of AspProLys, Extracellular, encoded by SLC15A1 or SLC15A2. Closed in the default model.
- H+ [extracellular] + Aspartyl-Valyl-Asparagine [extracellular] -> H+ [cytosol] + Aspartyl-Valyl-Asparagine [cytosol]. Transport of AspValAsn, Extracellular, encoded by SLC15A1 or SLC15A2. Closed in the default model.
- H+ [extracellular] + Cystyl-Asparaginyl-Methionine [extracellular] -> H+ [cytosol] + Cystyl-Asparaginyl-Methionine [cytosol]. Transport of CysAsnMet, Extracellular, encoded by SLC15A1 or SLC15A2. Closed in the default model.
- H+ [extracellular] + Cystyl-Aspartyl-Phenylalanine [extracellular] -> H+ [cytosol] + Cystyl-Aspartyl-Phenylalanine [cytosol]. Transport of CysAspPhe, Extracellular, encoded by SLC15A1 or SLC15A2. Closed in the default model.
- H+ [extracellular] + Cystyl-Cysteine [extracellular] -> H+ [cytosol] + Cystyl-Cysteine [cytosol]. Transport of CysCys, Extracellular, encoded by SLC15A1 or SLC15A2. Closed in the default model.
- H+ [extracellular] + Cystyl-Glutaminyl-Methionine [extracellular] -> H+ [cytosol] + Cystyl-Glutaminyl-Methionine [cytosol]. Transport of CysGlnMet, Extracellular, encoded by SLC15A1 or SLC15A2. Closed in the default model.
- H+ [extracellular] + Cystyl-Glutamyl-Histidine [extracellular] -> H+ [cytosol] + Cystyl-Glutamyl-Histidine [cytosol]. Transport of CysGluHis, Extracellular, encoded by SLC15A1 or SLC15A2. Closed in the default model.
- H+ [extracellular] + Cystyl-Glutamyl-Tryptophan [extracellular] -> H+ [cytosol] + Cystyl-Glutamyl-Tryptophan [cytosol]. Transport of CysGluTrp, Extracellular, encoded by SLC15A1 or SLC15A2. Closed in the default model.
- H+ [extracellular] + Cystyl-Leucyl-Threonine [extracellular] -> H+ [cytosol] + Cystyl-Leucyl-Threonine [cytosol]. Transport of CysLeuThr, Extracellular, encoded by SLC15A1 or SLC15A2. Closed in the default model.
- H+ [extracellular] + Cystyl-Seryl-Methionine [extracellular] -> H+ [cytosol] + Cystyl-Seryl-Methionine [cytosol]. Transport of CysSerMet, Extracellular, encoded by SLC15A1 or SLC15A2. Closed in the default model.
- H+ [extracellular] + Cystyl-Tyrosyl-Asparagine [extracellular] -> H+ [cytosol] + Cystyl-Tyrosyl-Asparagine [cytosol]. Transport of CystyrAsn, Extracellular, encoded by SLC15A1 or SLC15A2. Closed in the default model.
- H+ [extracellular] + Glutaminyl-Asparaginyl-Glutamine [extracellular] -> H+ [cytosol] + Glutaminyl-Asparaginyl-Glutamine [cytosol]. Transport of GlnAsnGln, Extracellular, encoded by SLC15A1 or SLC15A2. Closed in the default model.
- H+ [extracellular] + Glutaminyl-Histidyl-Histidine [extracellular] -> H+ [cytosol] + Glutaminyl-Histidyl-Histidine [cytosol]. Transport of GlnHisHis, Extracellular, encoded by SLC15A1 or SLC15A2. Closed in the default model.
- H+ [extracellular] + Glutaminyl-Histidyl-Lysine [extracellular] -> H+ [cytosol] + Glutaminyl-Histidyl-Lysine [cytosol]. Transport of GlnHisLys, Extracellular, encoded by SLC15A1 or SLC15A2. Closed in the default model.
- H+ [extracellular] + Glutaminyl-Lysyl-Lysine [extracellular] -> H+ [cytosol] + Glutaminyl-Lysyl-Lysine [cytosol]. Transport of GlnLysLys, Extracellular, encoded by SLC15A1 or SLC15A2. Closed in the default model.
- H+ [extracellular] + Glutaminyl-Lysyl-Tryptophan [extracellular] -> H+ [cytosol] + Glutaminyl-Lysyl-Tryptophan [cytosol]. Transport of GlnLysTrp, Extracellular, encoded by SLC15A1 or SLC15A2. Closed in the default model.
- H+ [extracellular] + Glutaminyl-Prolyl-Glutamate [extracellular] -> H+ [cytosol] + Glutaminyl-Prolyl-Glutamate [cytosol]. Transport of GlnProGlu, Extracellular, encoded by SLC15A1 or SLC15A2. Closed in the default model.
- H+ [extracellular] + Glutaminyl-Tryptophanyl-Glutamate [extracellular] -> H+ [cytosol] + Glutaminyl-Tryptophanyl-Glutamate [cytosol]. Transport of GlnTrpGlu, Extracellular, encoded by SLC15A1 or SLC15A2. Closed in the default model.
- H+ [extracellular] + Glutaminyl-Tyrosyl-Leucine [extracellular] -> H+ [cytosol] + Glutaminyl-Tyrosyl-Leucine [cytosol]. Transport of GlntyrLeu, Extracellular, encoded by SLC15A1 or SLC15A2. Closed in the default model.
- H+ [extracellular] + Glutaminyl-Arginyl-Leucine [extracellular] -> H+ [cytosol] + Glutaminyl-Arginyl-Leucine [cytosol]. Transport of GluArgLeu, Extracellular, encoded by SLC15A1 or SLC15A2. Closed in the default model.
- H+ [extracellular] + Glutaminyl-Asparaginyl-Leucine [extracellular] -> H+ [cytosol] + Glutaminyl-Asparaginyl-Leucine [cytosol]. Transport of GluAsnLeu, Extracellular, encoded by SLC15A1 or SLC15A2. Closed in the default model.
- H+ [extracellular] + Glutamyl-Glutamate [extracellular] -> H+ [cytosol] + Glutamyl-Glutamate [cytosol]. Transport of GluGlu, Extracellular, encoded by SLC15A1 or SLC15A2. Closed in the default model.
- H+ [extracellular] + Glutamyl-Isoleucyl-Lysine [extracellular] -> H+ [cytosol] + Glutamyl-Isoleucyl-Lysine [cytosol]. Transport of GluIleLys, Extracellular, encoded by SLC15A1 or SLC15A2. Closed in the default model.
- H+ [extracellular] + Glutamyl-Leucine [extracellular] -> H+ [cytosol] + Glutamyl-Leucine [cytosol]. Transport of GluLeu, Extracellular, encoded by SLC15A1 or SLC15A2. Closed in the default model.
- H+ [extracellular] + Glutamyl-Methionine [extracellular] -> H+ [cytosol] + Glutamyl-Methionine [cytosol]. Transport of GluMet, Extracellular, encoded by SLC15A1 or SLC15A2. Closed in the default model.
- H+ [extracellular] + Glutamyl-Methioninyl-Histidine [extracellular] -> H+ [cytosol] + Glutamyl-Methioninyl-Histidine [cytosol]. Transport of GluMetHis, Extracellular, encoded by SLC15A1 or SLC15A2. Closed in the default model.
- H+ [extracellular] + Glutamyl-Threonine [extracellular] -> H+ [cytosol] + Glutamyl-Threonine [cytosol]. Transport of GluThr, Extracellular, encoded by SLC15A1 or SLC15A2. Closed in the default model.
- H+ [extracellular] + Glutamyl-Threonyl-Lysine [extracellular] -> H+ [cytosol] + Glutamyl-Threonyl-Lysine [cytosol]. Transport of GluThrLys, Extracellular, encoded by SLC15A1 or SLC15A2. Closed in the default model.
- H+ [extracellular] + Glutamyl-Tryptophanyl-Alanine [extracellular] -> H+ [cytosol] + Glutamyl-Tryptophanyl-Alanine [cytosol]. Transport of GluTrpAla, Extracellular, encoded by SLC15A1 or SLC15A2. Closed in the default model.
- H+ [extracellular] + Glycyl-Histidyl-Asparagine [extracellular] -> H+ [cytosol] + Glycyl-Histidyl-Asparagine [cytosol]. Transport of GlyHisAsn, Extracellular, encoded by SLC15A1 or SLC15A2. Closed in the default model.
- H+ [extracellular] + Glycyl-Histidyl-Lysine [extracellular] -> H+ [cytosol] + Glycyl-Histidyl-Lysine [cytosol]. Transport of GlyHisLys, Extracellular, encoded by SLC15A1 or SLC15A2. Closed in the default model.
- H+ [extracellular] + Glycyl-Lysyl-Cysteine [extracellular] -> H+ [cytosol] + Glycyl-Lysyl-Cysteine [cytosol]. Transport of GlyLysCys, Extracellular, encoded by SLC15A1 or SLC15A2. Closed in the default model.
- H+ [extracellular] + Glycyl-Lysyl-Phenylalanine [extracellular] -> H+ [cytosol] + Glycyl-Lysyl-Phenylalanine [cytosol]. Transport of GlyLysPhe, Extracellular, encoded by SLC15A1 or SLC15A2. Closed in the default model.
- H+ [extracellular] + Glycyl-Tyrosyl-Lysine [extracellular] -> H+ [cytosol] + Glycyl-Tyrosyl-Lysine [cytosol]. Transport of GlytyrLys, Extracellular, encoded by SLC15A1 or SLC15A2. Closed in the default model.
- H+ [extracellular] + Glycyl-Valyl-Histidine [extracellular] -> H+ [cytosol] + Glycyl-Valyl-Histidine [cytosol]. Transport of GlyValHis, Extracellular, encoded by SLC15A1 or SLC15A2. Closed in the default model.
- H+ [extracellular] + Histidyl-Arginyl-Cysteine [extracellular] -> H+ [cytosol] + Histidyl-Arginyl-Cysteine [cytosol]. Transport of HisArgCys, Extracellular, encoded by SLC15A1 or SLC15A2. Closed in the default model.
- H+ [extracellular] + Histidyl-Arginyl-Serine [extracellular] -> H+ [cytosol] + Histidyl-Arginyl-Serine [cytosol]. Transport of HisArgSer, Extracellular, encoded by SLC15A1 or SLC15A2. Closed in the default model.
- H+ [extracellular] + Histidyl-Aspartate [extracellular] -> H+ [cytosol] + Histidyl-Aspartate [cytosol]. Transport of HisAsp, Extracellular, encoded by SLC15A1 or SLC15A2. Closed in the default model.
- H+ [extracellular] + Histidyl-Cystyl-Cysteine [extracellular] -> H+ [cytosol] + Histidyl-Cystyl-Cysteine [cytosol]. Transport of HisCysCys, Extracellular, encoded by SLC15A1 or SLC15A2. Closed in the default model.
- H+ [extracellular] + Histidyl-Glutaminyl-Alanine [extracellular] -> H+ [cytosol] + Histidyl-Glutaminyl-Alanine [cytosol]. Transport of HisGlnAla, Extracellular, encoded by SLC15A1 or SLC15A2. Closed in the default model.
- H+ [extracellular] + Histidyl-Glutamate [extracellular] -> H+ [cytosol] + Histidyl-Glutamate [cytosol]. Transport of HisGlu, Extracellular, encoded by SLC15A1 or SLC15A2. Closed in the default model.
- H+ [extracellular] + Histidyl-Glutamyl-Glutamine [extracellular] -> H+ [cytosol] + Histidyl-Glutamyl-Glutamine [cytosol]. Transport of HisGluGln, Extracellular, encoded by SLC15A1 or SLC15A2. Closed in the default model.
- H+ [extracellular] + Histidyl-Lysyl-Lysine [extracellular] -> H+ [cytosol] + Histidyl-Lysyl-Lysine [cytosol]. Transport of HisGlyLys, Extracellular, encoded by SLC15A1 or SLC15A2. Closed in the default model.
- H+ [extracellular] + Histidyl-Histidyl-Lysine [extracellular] -> H+ [cytosol] + Histidyl-Histidyl-Lysine [cytosol]. Transport of HisHisLys, Extracellular, encoded by SLC15A1 or SLC15A2. Closed in the default model.
- H+ [extracellular] + Histidyl-Lysyl-Alanine [extracellular] -> H+ [cytosol] + Histidyl-Lysyl-Alanine [cytosol]. Transport of HisLysAla, Extracellular, encoded by SLC15A1 or SLC15A2. Closed in the default model.
- H+ [extracellular] + Histidyl-Lysyl-Glutamate [extracellular] -> H+ [cytosol] + Histidyl-Lysyl-Glutamate [cytosol]. Transport of HisLysGlu, Extracellular, encoded by SLC15A1 or SLC15A2. Closed in the default model.
- H+ [extracellular] + Histidyl-Lysyl-Isoleucine [extracellular] -> H+ [cytosol] + Histidyl-Lysyl-Isoleucine [cytosol]. Transport of HisLysIle, Extracellular, encoded by SLC15A1 or SLC15A2. Closed in the default model.
- H+ [extracellular] + Histidyl-Lysyl-Threonine [extracellular] -> H+ [cytosol] + Histidyl-Lysyl-Threonine [cytosol]. Transport of HisLysThr, Extracellular, encoded by SLC15A1 or SLC15A2. Closed in the default model.
- H+ [extracellular] + Histidyl-Lysyl-Valine [extracellular] -> H+ [cytosol] + Histidyl-Lysyl-Valine [cytosol]. Transport of HisLysVal, Extracellular, encoded by SLC15A1 or SLC15A2. Closed in the default model.
- H+ [extracellular] + Histidyl-Methionine [extracellular] -> H+ [cytosol] + Histidyl-Methionine [cytosol]. Transport of HisMet, Extracellular, encoded by SLC15A1 or SLC15A2. Closed in the default model.
- H+ [extracellular] + Histidyl-Methionyl-Glutamine [extracellular] -> H+ [cytosol] + Histidyl-Methionyl-Glutamine [cytosol]. Transport of HisMetGln, Extracellular, encoded by SLC15A1 or SLC15A2. Closed in the default model.
- H+ [extracellular] + Histidyl-Phenylalanyl-Arginine [extracellular] -> H+ [cytosol] + Histidyl-Phenylalanyl-Arginine [cytosol]. Transport of HisPheArg, Extracellular, encoded by SLC15A1 or SLC15A2. Closed in the default model.
- H+ [extracellular] + Histidyl-Prolyl-Lysine [extracellular] -> H+ [cytosol] + Histidyl-Prolyl-Lysine [cytosol]. Transport of HisProLys, Extracellular, encoded by SLC15A1 or SLC15A2. Closed in the default model.
- H+ [extracellular] + Histidyl-Tryptophanyl-Histidine [extracellular] -> H+ [cytosol] + Histidyl-Tryptophanyl-Histidine [cytosol]. Transport of HisTrpHis, Extracellular, encoded by SLC15A1 or SLC15A2. Closed in the default model.
- H+ [extracellular] + Isoleucyl-Arginyl-Isoleucine [extracellular] -> H+ [cytosol] + Isoleucyl-Arginyl-Isoleucine [cytosol]. Transport of IleArgIle, Extracellular, encoded by SLC15A1 or SLC15A2. Closed in the default model.
- H+ [extracellular] + Isoleucyl-Asparaginyl-Histidine [extracellular] -> H+ [cytosol] + Isoleucyl-Asparaginyl-Histidine [cytosol]. Transport of IleAsnHis, Extracellular, encoded by SLC15A1 or SLC15A2. Closed in the default model.
- H+ [extracellular] + Isolecyl-Aspartate [extracellular] -> H+ [cytosol] + Isolecyl-Aspartate [cytosol]. Transport of IleAsp, Extracellular, encoded by SLC15A1 or SLC15A2. Closed in the default model.
- H+ [extracellular] + Isolecyl-Glutaminyl-Glutamate [extracellular] -> H+ [cytosol] + Isolecyl-Glutaminyl-Glutamate [cytosol]. Transport of IleGlnGlu, Extracellular, encoded by SLC15A1 or SLC15A2. Closed in the default model.
- H+ [extracellular] + Isolecyl-Glycyl-Arginine [extracellular] -> H+ [cytosol] + Isolecyl-Glycyl-Arginine [cytosol]. Transport of IleGlyArg, Extracellular, encoded by SLC15A1 or SLC15A2. Closed in the default model.
- H+ [extracellular] + Isolecyl-Prolyl-Lysine [extracellular] -> H+ [cytosol] + Isolecyl-Prolyl-Lysine [cytosol]. Transport of IleProLys, Extracellular, encoded by SLC15A1 or SLC15A2. Closed in the default model.
- H+ [extracellular] + Isolecyl-Seryl-Arginine [extracellular] -> H+ [cytosol] + Isolecyl-Seryl-Arginine [cytosol]. Transport of IleSerArg, Extracellular, encoded by SLC15A1 or SLC15A2. Closed in the default model.
- H+ [extracellular] + Isolecyl-Tryptophanyl-Tyrosine [extracellular] -> H+ [cytosol] + Isolecyl-Tryptophanyl-Tyrosine [cytosol]. Transport of IleTrptyr, Extracellular, encoded by SLC15A1 or SLC15A2. Closed in the default model.
- H+ [extracellular] + Leucyl-Alanyl-Arginine [extracellular] -> H+ [cytosol] + Leucyl-Alanyl-Arginine [cytosol]. Transport of LeuAlaArg, Extracellular, encoded by SLC15A1 or SLC15A2. Closed in the default model.
- H+ [extracellular] + Leucyl-Asparaginyl-Aspartate [extracellular] -> H+ [cytosol] + Leucyl-Asparaginyl-Aspartate [cytosol]. Transport of LeuAsnAsp, Extracellular, encoded by SLC15A1 or SLC15A2. Closed in the default model.